One subsystem of Zm_model_may_06_anaerobic_GF_2026_isobutanol (nnguyen3/Zmobilis-OptKnock), a genome-scale metabolic model of Zymomonas mobilis subsp. mobilis ZM4 = ATCC 31821: 9 reactions and 10 genes.

- Fumarate + Menaquinol 8 -> Succinate + Menaquinone 8 in the cytosol. Fumarate reductase, encoded by ZMO1_ZMO0144.
- ATP + Succinate + Coenzyme A <-> ADP + Phosphate + Succinyl-CoA in the cytosol. Succinyl-CoA synthetase (ADP-forming) (EC 6.2.1.5), encoded by ZMO1_ZMO0567 and ZMO1_ZMO1481.
- Fumarate + 2-Demethylmenaquinol 8 -> 2-Demethylmenaquinone 8 + Succinate in the cytosol. Fumarate reductase (EC 1.3.99.1), encoded by ZMO1_ZMO0144.
- Fumarate + H2O <-> L-Malate in the cytosol. Fumarase (EC 4.2.1.2), encoded by ZMO1_ZMO1307.
- Acetyl-CoA + H2O + Oxaloacetate -> H+ + Citrate + Coenzyme A in the cytosol. Citrate synthase (EC 2.3.3.1, 2.3.3.16, 2.3.3.3), encoded by ZMO1_ZMO1963.
- Citrate -> Acetate + Oxaloacetate in the cytosol. Citrate lyase (EC 4.1.3.6), encoded by ZMO1_ZMO048.
- Citrate <-> H2O + Cis-Aconitate in the cytosol. Aconitase (half-reaction A, Citrate hydro-lyase) (EC 4.2.1.3), encoded by ZMO1_ZMO0105 or ZMO1_ZMO0543 or ZMO1_ZMO0105 or ZMO1_ZMO0543.
- H2O + Cis-Aconitate <-> Isocitrate in the cytosol. Aconitase (half-reaction B, Isocitrate hydro-lyase) (EC 4.2.1.3), encoded by ZMO1_ZMO0105 or ZMO1_ZMO0543 or ZMO1_ZMO0105 or ZMO1_ZMO0543.
- Nicotinamide adenine dinucleotide phosphate + Isocitrate <-> 2-Oxoglutarate + Nicotinamide adenine dinucleotide phosphate - reduced + CO2 in the cytosol. Isocitrate dehydrogenase (NADP) (EC 1.1.1.42), encoded by ZMO1_ZMO0677 or ZMO1_ZMO0544.

Subsystem: Citric Acid Cycle